AGORA2 Enterococcus faecalis B4969: Aminosugar metabolism
Organism: Enterococcus faecalis B4969
12 reactions and 16 genes.

- N-acetyl-D-glucosamine + ATP -> N-acetyl-D-glucosamine 6-phosphate(2-) + ADP + H+ in the cytosol. N-Acetylglucosamine Kinase (EC 2.7.1.59), no gene assigned.
- N-acetyl-D-glucosamine 6-phosphate(2-) + H2O -> Acetate + D-Glucosamine 6-phosphate in the cytosol. N-Acetylglucosamine-6-Phosphate Deacetylase (EC 3.5.1.25), encoded by SQS_RS13065 or SQS_RS05890.
- D-Glucosamine 6-phosphate + H2O -> D-Fructose 6-phosphate + Ammonium in the cytosol. Glucosamine-6-Phosphate Deaminase (EC 3.5.99.6), encoded by SQS_RS08155 or SQS_RS08230.
- D-Fructose 6-phosphate + L-glutamine -> D-Glucosamine 6-phosphate + L-glutamate in the cytosol. Glutamine-Fructose-6-Phosphate Transaminase (EC 2.6.1.16), encoded by 1157411.3.2078.peg.
- N-acetyl-D-mannosamine 6-phosphate(2-) <-> N-acetyl-D-glucosamine 6-phosphate(2-) in the cytosol. N-acetylmannosamine 6-phosphate epimerase (EC 5.1.3.9), encoded by SQS_RS09235.
- N-Acetyl-D-glucosamine 1-phosphate + H+ + UTP -> Diphosphate + UDP-N-acetyl-alpha-D-glucosamine(2-) in the cytosol. UDP-N-Acetylglucosamine Diphosphorylase (EC 2.7.7.23), encoded by 1157411.3.102_5_4.peg.
- UDP-N-acetyl-alpha-D-glucosamine(2-) <-> UDP-N-acetyl-D-mannosamine in the cytosol. UDP-N-acetylglucosamine 2-epimerase (EC 5.1.3.14), encoded by SQS_RS20450.
- UDP-N-acetyl-D-mannosamine + Undecaprenyl diphospho N-acetyl-glucosamine <-> N-Acetyl-beta-D-mannosaminyl-1,4-N-acetyl-D- glucosaminyldiphosphoundecaprenol + H+ + UDP in the cytosol. beta-1,4-N-acetylmannosaminyltransferase (EC 2.4.1.187), encoded by SQS_RS12375.
- H2O + UDP-N-acetyl-alpha-D-glucosamine(2-) <-> N-acetyl-D-mannosamine + H+ + UDP in the cytosol. UDP-N-acetyl-D-glucosamine 2-epimerase (Hydrolysis) (EC 3.2.1.183, 5.1.3.14, 5.1.3.7), encoded by SQS_RS20450.
- UDP-N-acetyl-alpha-D-glucosamine(2-) <-> UDP-N-acetyl-D-galactosamine(2-) in the cytosol. UDP-N-Acetylglucosamine 4-Epimerase (EC 5.1.3.7), encoded by SQS_RS09755 or SQS_RS17140 or SQS_RS11875 or SQS_RS19625.
- Phosphoenolpyruvate + UDP-N-acetyl-alpha-D-glucosamine(2-) <-> phosphate + UDP-N-acetyl-3-O-(1-carboxyvinyl)-D-glucosamine in the cytosol. UDP-N-acetylglucosamine 1-carboxyvinyltransferase (EC 2.5.1.7), encoded by SQS_RS12355 or SQS_RS18800.
- UDP-D-galactose(2-) -> UDP-D-galacto-1,4-furanose in the cytosol. UDPgalactopyranose mutase (EC 5.4.99.9), encoded by SQS_RS18415.

Genes: SQS_RS13065, SQS_RS05890, SQS_RS09235, SQS_RS08155, SQS_RS08230, 1157411.3.2078.peg, SQS_RS12375, SQS_RS20450, SQS_RS09755, SQS_RS17140, SQS_RS11875, SQS_RS19625, SQS_RS12355, SQS_RS18800, 1157411.3.102_5_4.peg, SQS_RS18415